Pentose phosphate pathway in Enterococcus faecalis B16457
Subsystem of AGORA2 Enterococcus faecalis B16457, a genome-scale metabolic model of Enterococcus faecalis B16457, version 2.01. It holds 23 reactions and 18 genes.

reaction | equation | compartment | EC | gene rule | PMID
Deoxyribokinase | ATP + 2-deoxy-D-ribose -> 2-deoxy-D-ribose 5-phosphate(2-) + ADP + H+ | cytosol | 2.7.1.15 | Q95_RS05245 | -
2-Deoxy-D-ribose-5-phosphate acetaldehyde-lyase | 2-deoxy-D-ribose 5-phosphate(2-) <-> Acetaldehyde + Glyceraldehyde 3-phosphate | cytosol | 4.1.2.4 | Q95_RS17865 | -
Transketolase | alpha-D-Ribose 5-phosphate + D-xylulose 5-phosphate(2-) <-> Glyceraldehyde 3-phosphate + Sedoheptulose 7-phosphate | cytosol | 2.2.1.1 | 1151187.3.1519_42.peg | -
Transketolase | D-Erythrose 4-phosphate + D-xylulose 5-phosphate(2-) <-> D-Fructose 6-phosphate + Glyceraldehyde 3-phosphate | cytosol | 2.2.1.1 | 1151187.3.1519_42.peg | -
ATPSedoheptulose 7-phosphate 1-phosphotransferase | ATP + Sedoheptulose 7-phosphate -> ADP + H+ + Sedoheptulose 1,7-bisphosphate | cytosol | 2.7.1.11 | Q95_RS13565 | -
Sedoheptulose 1,7-bisphosphate D-glyceraldehyde-3-phosphate-lyase | Sedoheptulose 1,7-bisphosphate <-> Dihydroxyacetone phosphate + D-Erythrose 4-phosphate | cytosol | 4.1.2.13 | Q95_RS12895 | -
2-Deoxy-D-Ribose 1-Phosphate 1, 5-Phosphomutase Ec:5.4.2.7 | 2-Deoxy-D-ribose 1-phosphate <-> 2-deoxy-D-ribose 5-phosphate(2-) | cytosol | 5.4.2.7 | Q95_RS17905 | -
beta-D-Glucose-6-phosphateNADP+ 1-oxoreductase | beta-D-glucose 6-phosphate + NADP+ <-> 6-phospho-D-glucono-1,5-lactone + H+ + NADPH | cytosol | 1.1.1.49 | 1151187.3.2014_46.peg | -
6-Phosphogluconolactonase | 6-phospho-D-glucono-1,5-lactone + H2O -> 6-Phospho-D-gluconate + H+ | cytosol | 3.1.1.31 | 1151187.3.1159_32.peg | -
6-phosphogluconate dehydratase | 6-Phospho-D-gluconate -> 2-Dehydro-3-deoxy-D-gluconate 6-phosphate + H2O | cytosol | 4.2.1.12 | - | -
2-dehydro-3-deoxy-phosphogluconate aldolase | 2-Dehydro-3-deoxy-D-gluconate 6-phosphate -> Glyceraldehyde 3-phosphate + Pyruvate | cytosol | 4.1.2.14 | - | -
Phosphogluconate Dehydrogenase | 6-Phospho-D-gluconate + NADP+ -> CO2 + NADPH + D-ribulose 5-phosphate(2-) | cytosol | 1.1.1.351, 1.1.1.44 | 1151187.3.114_18.peg or 1151187.3.1970_18.peg | -
Ribulose 5-Phosphate 3-Epimerase | D-ribulose 5-phosphate(2-) <-> D-xylulose 5-phosphate(2-) | cytosol | 5.1.3.1 | Q95_RS04295 or Q95_RS11525 | -
Ribose-5-Phosphate Isomerase | alpha-D-Ribose 5-phosphate <-> D-ribulose 5-phosphate(2-) | cytosol | 5.3.1.6 | 1151187.3.2842_39.peg | -
glucose 6-phosphate dehydrogenase | D-Glucose 6-phosphate + NADP+ -> 6-phospho-D-glucono-1,5-lactone + H+ + NADPH | cytosol | - | 1151187.3.2014_46.peg | -
Glucose dehydrogenase (ubiquinone-8 as acceptor) | D-glucose [extracellular space] + H2O [extracellular space] + Ubiquinone-8 [cytosol] -> D-gluconate [extracellular space] + H+ [extracellular space] + Ubiquinol-8 [cytosol] | several | - | - | -
Gluconate dehydratase | D-gluconate -> 2-Dehydro-3-deoxy-D-gluconate + H2O | cytosol | 4.2.1.39 | Q95_RS15800 | -
gluconokinase | ATP + D-gluconate -> 6-Phospho-D-gluconate + ADP + H+ | cytosol | 2.7.1.12 | Q95_RS03830 | -
beta-D-Glucose:NAD+ 1-oxoreductase | beta D-glucose + NAD+ <-> Gluconolactone + H+ + NADH | cytosol | 1.1.1.47 | 1151187.3.2736_16.peg | -
beta-D-Glucose:NADP+ 1-oxoreductase | beta D-glucose + NADP+ <-> Gluconolactone + H+ + NADPH | cytosol | 1.1.1.47 | 1151187.3.2736_16.peg | -
Phosphopentomutase | alpha-D-Ribose 1-phosphate <-> alpha-D-Ribose 5-phosphate | cytosol | 5.4.2.-, 5.4.2.2, 5.4.2.7 | Q95_RS17905 | -
Phosphoribosylpyrophosphate Synthetase | ATP + alpha-D-Ribose 5-phosphate <-> AMP + H+ + 5-Phospho-alpha-D-ribose 1-diphosphate | cytosol | 2.7.6.1 | Q95_RS04100 or Q95_RS08735 | -
Ribokinase | ATP + D-ribose -> ADP + H+ + alpha-D-Ribose 5-phosphate | cytosol | 2.7.1.15 | Q95_RS05245 | -